Biosynthesis of vancomycin group antibiotics - Mycobacterium leprae Br4923
KEGG pathway mlb01055
Organism: Mycobacterium leprae Br4923 (Prokaryotes > Bacteria > Actinomycetota > Mycobacterium)
The steps and any description are KEGG's general ones. This genome's genes are matched to them by orthology.
Only part of this genome's gene assignments is listed here.
Class: Metabolism > Metabolism of terpenoids and polyketides

Reactions:
* dTDP-glucose => dTDP-4-oxo-6-deoxy-D-glucose. dTDP-glucose <=> dTDP-4-oxo-6-deoxy-D-glucose + H2O (R06513, EC 4.2.1.46). Catalysed by dTDP-glucose 4,6-dehydratase: rmlB (MLBr01964).
